Bacterial chemotaxis - Enterobacter hormaechei NCTC 9394
KEGG pathway eclo02030
Organism: Enterobacter hormaechei NCTC 9394 (Prokaryotes > Bacteria > Enterobacteria > Enterobacter)
The steps and any description are KEGG's general ones. This genome's genes are matched to them by orthology.
Class: Cellular Processes > Cell motility

Interactions and regulation (reference wiring, genes placed by orthology):
* Key: -> activation, -| inhibition, => induced expression, =| repressed expression, --- binding, -+- dissociation, ..> indirect effect, -/- lost interaction, ... state change.
* ENC_05980 [cheA]/ENC_28280 [cheA] -> ENC_06120 [cheY]/ENC_28770 [cheY]; ENC_06110 [cheB]; ENC_39360 [cheV] (phosphorylation)
* ENC_06110 [cheB] -> ENC_32380 [mcp] group (ENC_32380 [mcp], ENC_42850 [mcp], ENC_10680 [tsr], ENC_43100 [tsr], ENC_43390 [tsr], ENC_44750 [tsr], ENC_10190 [trg], ENC_06090 [tap]); ENC_33210 [aer] (demethylation, inhibition)
* ENC_33210 [aer] -> the complex of ENC_05990 [cheW]/ENC_28270 [cheW] + ENC_05980 [cheA]/ENC_28280 [cheA]
* ENC_32380 [mcp] group -> the complex of ENC_05990 [cheW]/ENC_28270 [cheW] + ENC_05980 [cheA]/ENC_28280 [cheA]
* ENC_06120 [cheY]/ENC_28770 [cheY] ..> the complex of ENC_28630 [fliN]/ENC_42180 [fliN] + ENC_28640 [fliM]/ENC_42190 [fliM] + ENC_28720 [fliG]/ENC_42250 [fliG]
* the complex of ENC_28630 [fliN]/ENC_42180 [fliN] + ENC_28640 [fliM]/ENC_42190 [fliM] + ENC_28720 [fliG]/ENC_42250 [fliG] ..> the complex of ENC_05960 [motA] + ENC_05970 [motB]
* ENC_06100 [cheR]/ENC_28750 [cheR] -> ENC_32380 [mcp] group; ENC_33210 [aer] (methylation, inhibition)
* ENC_06130 [cheZ]/ENC_28780 [cheZ] -| ENC_06120 [cheY]/ENC_28770 [cheY] (dephosphorylation)
* ENC_28630 [fliN]/ENC_42180 [fliN] -| ENC_06120 [cheY]/ENC_28770 [cheY] (dephosphorylation)
* Maltose -> ENC_04640 [malE]
* D-Ribose -> ENC_04370 [rbsB]/ENC_23250 [rbsB]
* ENC_04370 [rbsB]/ENC_23250 [rbsB] -> ENC_10190 [trg]
* ENC_10190 [trg] -> the complex of ENC_05990 [cheW]/ENC_28270 [cheW] + ENC_05980 [cheA]/ENC_28280 [cheA]
* D-Galactose -> ENC_40190 [mglB]
* ENC_40190 [mglB] -> ENC_10190 [trg]
* Dipeptide -> ENC_01520 [dppA]/ENC_09410 [dppA]/ENC_11040 [dppA]
* ENC_01520 [dppA]/ENC_09410 [dppA]/ENC_11040 [dppA] -> ENC_06090 [tap]
* ENC_06090 [tap] -> the complex of ENC_05990 [cheW]/ENC_28270 [cheW] + ENC_05980 [cheA]/ENC_28280 [cheA]
* Serine -> ENC_10680 [tsr] group (ENC_10680 [tsr], ENC_43100 [tsr], ENC_43390 [tsr], ENC_44750 [tsr])
* ENC_10680 [tsr] group -> the complex of ENC_05990 [cheW]/ENC_28270 [cheW] + ENC_05980 [cheA]/ENC_28280 [cheA]

Genes:
* ENC_32380: Methyl-accepting chemotaxis protein [K03406]
* ENC_42850: methyl-accepting chemotaxis sensory transducer [K03406]
* ENC_10680: Methyl-accepting chemotaxis protein [K05874]
* ENC_43100: Methyl-accepting chemotaxis protein [K05874]
* ENC_43390: Methyl-accepting chemotaxis protein [K05874]
* ENC_44750: Methyl-accepting chemotaxis protein [K05874]
* ENC_10190: Methyl-accepting chemotaxis protein [K05876]
* ENC_06090: Methyl-accepting chemotaxis protein [K05877]
* ENC_33210: PAS domain S-box [K03776]
* ENC_04640: maltooligosaccharide-binding protein [K10108]
* ENC_04370: ribose-binding protein [K10439]
* ENC_23250: monosaccharide ABC transporter substrate-binding protein, CUT2 family (TC 3.A.1.2.-) [K10439]
* ENC_40190: glucose-binding protein/galactose-binding protein [K10540]
* ENC_01520: ABC-type dipeptide transport system, periplasmic component [K12368]
* ENC_09410: ABC-type dipeptide transport system, periplasmic component [K12368]
* ENC_11040: ABC-type dipeptide transport system, periplasmic component [K12368]
* ENC_05980: Chemotaxis protein histidine kinase and related kinases [K03407; EC 2.7.13.3]
* ENC_28280: Chemotaxis protein histidine kinase and related kinases [K03407; EC 2.7.13.3]
* ENC_05990: Chemotaxis signal transduction protein [K03408]
* ENC_28270: Chemotaxis signal transduction protein [K03408]
* ENC_06120: Response regulator containing CheY-like receiver, AAA-type ATPase, and DNA-binding domains [K03413]
* ENC_28770: Response regulator containing CheY-like receiver, AAA-type ATPase, and DNA-binding domains [K03413]
* ENC_06130: Chemotaxis protein [K03414]
* ENC_28780: Chemotaxis protein [K03414]
* ENC_06110: Chemotaxis response regulator containing a CheY-like receiver domain and a methylesterase domain [K03412; EC 3.1.1.61, 3.5.1.44]
* ENC_39360: Chemotaxis signal transduction protein [K03415]
* ENC_06100: Methylase of chemotaxis methyl-accepting proteins [K00575; EC 2.1.1.80]
* ENC_28750: Methylase of chemotaxis methyl-accepting proteins [K00575; EC 2.1.1.80]
* ENC_28720: flagellar motor switch protein FliG [K02410]
* ENC_42250: flagellar motor switch protein FliG [K02410]
* ENC_28640: flagellar motor switch protein FliM [K02416]
* ENC_42190: flagellar motor switch protein FliM [K02416]
* ENC_28630: flagellar motor switch protein FliN [K02417]
* ENC_42180: flagellar motor switch protein FliN [K02417]
* ENC_05960: Flagellar motor component [K02556]
* ENC_05970: Flagellar motor protein [K02557]
